One subsystem of The Consensus Genome-Scale Metabolic Model of Yeast (hongzhonglu/digital_cell_course), a genome-scale metabolic model of Saccharomyces cerevisiae S288C: 11 reactions and 8 genes.

1. ATP phosphoribosyltransferase, EC 2.4.2.17
   ATP + PRPP => 5-phosphoribosyl-ATP + diphosphate  (cytoplasm)
   Genes: HIS1

2. phosphoribosyl-ATP pyrophosphatase, EC 1.1.1.23, 3.5.4.19, 3.6.1.31
   5-phosphoribosyl-ATP + H2O => 1-(5-phosphoribosyl)-5'-AMP + diphosphate + H+  (cytoplasm)
   Genes: HIS4

3. phosphoribosyl-AMP cyclohydrolase, EC 1.1.1.23, 3.5.4.19, 3.6.1.31
   1-(5-phosphoribosyl)-5'-AMP + H2O => 1-(5-phospho-D-ribosyl)-5-[(5-phospho-D-ribosylamino)methylideneamino]imidazole-4-carboxamide  (cytoplasm)
   Genes: HIS4
   Evidence: PMID 7049842

4. 1-(5-phosphoribosyl)-5-[(5-phosphoribosylamino)methylideneamino)imidazole-4-carboxamide isomerase, EC 5.3.1.16
   1-(5-phospho-D-ribosyl)-5-[(5-phospho-D-ribosylamino)methylideneamino]imidazole-4-carboxamide => 5-[(5-phospho-1-deoxy-D-ribulos-1-ylamino)methylideneamino]-1-(5-phospho-D-ribosyl)imidazole-4-carboxamide  (cytoplasm)
   Genes: HIS6

5. Imidazole-glycerol-3-phosphate synthase, EC 2.4.2.-, 4.1.3.-
   5-[(5-phospho-1-deoxy-D-ribulos-1-ylamino)methylideneamino]-1-(5-phospho-D-ribosyl)imidazole-4-carboxamide + L-glutamine => AICAR + D-erythro-1-(imidazol-4-yl)glycerol 3-phosphate + H+ + L-glutamate  (cytoplasm)
   Genes: HIS7

6. imidazoleglycerol-phosphate dehydratase, EC 4.2.1.19
   D-erythro-1-(imidazol-4-yl)glycerol 3-phosphate => 3-(imidazol-4-yl)-2-oxopropyl dihydrogen phosphate + H2O  (cytoplasm)
   Genes: HIS3

7. histidinol-phosphate transaminase, EC 2.6.1.9
   3-(imidazol-4-yl)-2-oxopropyl dihydrogen phosphate + L-glutamate => 2-oxoglutarate + L-histidinol phosphate  (cytoplasm)
   Genes: HIS5

8. histidinol-phosphatase, EC 3.1.3.15
   H2O + L-histidinol phosphate => L-histidinol + phosphate  (cytoplasm)
   Genes: HIS2

9. histidinol dehydrogenase, EC 1.1.1.23, 3.5.4.19, 3.6.1.31
   H2O + L-histidinol + 2 NAD => 3 H+ + L-histidine + 2 NADH  (cytoplasm)
   Genes: HIS4

10. raffinose invertase
   H2O + raffinose => D-fructose + melibiose  (extracellular)
   Evidence: PMID 4967422
   Note: model.S(612,2007) curated (PR #222)

11. Imidazole acetaldehyde:NAD+ oxidoreductase, EC 1.2.1.3
   H2O + NAD + Imidazole-4-acetaldehyde <=> 2 H+ + NADH + Imidazole-4-acetate  (cytoplasm)
   Genes: HFD1
   Note: added after new annotation (PR #142) | model.S(601,3660) curated (PR #222)

Subsystem: Histidine metabolism